EMBL GEMs Flavonifractor plautii YL31: Glycine, serine, alanine, and threonine metabolism
Organism: Flavonifractor plautii YL31
3 reactions and 3 genes.
The model file names no subsystems; reactions are grouped by the subsystem or pathway that their identifiers have in BiGG, VMH, KEGG or MetaCyc, so a group may be only a fragment of its pathway.

1. HSDx, EC 1.1.1.3
   L-Homoserine + NAD+ ⇌ L-Aspartate 4-semialdehyde + H+ + NADH  (cytosol)
   Genes: WP_065534599.1

2. L-allo-Threonine Aldolase, EC 4.1.2.5
   L-Allo-threonine → Acetaldehyde + Glycine  (cytosol)
   Genes: WP_035299874.1

3. Threonine aldolase, EC 4.1.2.5
   L-Threonine → Acetaldehyde + Glycine  (cytosol)
   Genes: WP_035299874.1 or WP_065534911.1